Fructose and mannose metabolism in Streptococcus pneumoniae GA47360
Subsystem of AGORA2 Streptococcus pneumoniae GA47360, a genome-scale metabolic model of Streptococcus pneumoniae GA47360, version 2.01. It holds 8 reactions and 8 genes.

reaction | equation | compartment | EC | gene rule | PMID
D-Fructose 1-Phosphate D-Glyceraldehyde-3-Phosphate-Lyase | D-Fructose 1-phosphate <-> Dihydroxyacetone phosphate + D-Glyceraldehyde | cytosol | 4.1.2.13 | SPAR92_RS06130 | -
L-fuculose 1-phosphate aldolase | L-Fuculose 1-phosphate <-> Dihydroxyacetone phosphate + (S)-lactaldehyde | cytosol | 4.1.2.17 | SPAR92_RS13800 | -
L-fucose isomerase | L-fucose <-> L-fuculose | cytosol | 5.3.1.25 | SPAR92_RS13760 | -
L-fuculokinase | ATP + L-fuculose -> ADP + L-Fuculose 1-phosphate + H+ | cytosol | 2.7.1.51 | SPAR92_RS13805 | -
Hexokinase (D-Fructose:ATP) | ATP + D-Fructose -> ADP + D-Fructose 6-phosphate + H+ | cytosol | 2.7.1.1, 2.7.1.4 | SPAR92_RS11310 | -
mannitol-1-phosphate 5-dehydrogenase | D-Mannitol 1-phosphate + NAD+ <-> D-Fructose 6-phosphate + H+ + NADH | cytosol | 1.1.1.17 | SPAR92_RS05210 | -
Mannose-6-Phosphate Isomerase | D-Mannose 6-phosphate <-> D-Fructose 6-phosphate | cytosol | 5.3.1.8 | SPAR92_RS06735 | -
Alpha-galactosidase (EC 3.2.1.22) | H2O + mannotriose (beta-1,4) <-> D-Galactose + Melibiose | cytosol | 3.2.1.22 | SPAR92_RS12205 | -

Genes: SPAR92_RS06130, SPAR92_RS13760, SPAR92_RS13805, SPAR92_RS13800, SPAR92_RS11310, SPAR92_RS05210, SPAR92_RS06735, SPAR92_RS12205